Biosynthesis of unsaturated fatty acids - Brucella melitensis bv. 3 Ether
KEGG pathway bmee01040
Organism: Brucella melitensis bv. 3 Ether (Prokaryotes > Bacteria > Alphaproteobacteria > Brucella)
Projected from a reference pathway through KEGG orthologs, so not all of it need apply to this organism.
Class: Metabolism > Lipid metabolism

Reactions:
  Palmitoyl-CoA => Hexadecanoic acid. Palmitoyl-CoA + H2O <=> CoA + Hexadecanoic acid (R01274, EC 3.1.2.2, 3.1.2.20, 3.1.2.-). Catalysed by acyl-CoA thioesterase I: DK62_1321; acyl-CoA thioesterase II: tesB (DK62_1674); acyl-CoA thioesterase: DK62_2026.
